iBsu1103 (opencobra/m_model_collection): Pentose and glucuronate interconversions
Organism: an organism or community that the file does not name
20 reactions and 23 genes.
The model file names no subsystems; reactions are grouped by the subsystem or pathway that their identifiers have in BiGG, VMH, KEGG or MetaCyc, so a group may be only a fragment of its pathway.

reaction | equation | compartment | EC | gene rule | PMID
2,5-dioxopentanoate:NADP+ 5-oxidoreductase | 2,5-Dioxopentanoate + NADP + H2O <-> NADPH + 2-Oxoglutarate + 2 H+ | cytosol | 1.2.1.26, 1.2.1.3 | peg.248 | -
D-Xylose ketol-isomerase | Xylose <-> D-Lyxulose | cytosol | 5.3.1.5 | peg.1764 | -
ATP:D-xylulose 5-phosphotransferase | ATP + D-Lyxulose <-> D-Xylulose5-phosphate + ADP | cytosol | 2.7.1.17 | peg.1765 | -
L-ribulose-5-phosphate 4-epimerase | L-ribulose-5-phosphate <-> D-Xylulose5-phosphate | cytosol | 5.1.3.4 | peg.2881 | -
D-Lyxose ketol-isomerase | D-Lyxulose <-> D-Lyxose | cytosol | 5.3.1.15 | peg.420 | -
D-Galacturonate ketol-isomerase | D-Galacturonate <-> D-Tagaturonate | cytosol | 5.3.1.12 | peg.1231 | -
D-Altronate:NAD+ 3-oxidoreductase | NAD + D-Altronate <-> D-Tagaturonate + NADH + H+ | cytosol | 1.1.1.58 | peg.1239 | -
D-Altronate hydro-lyase | D-Altronate -> 2-keto-3-deoxygluconate + H2O | cytosol | 4.2.1.7 | peg.1240 | -
2-Dehydro-3-deoxy-D-gluconate:NAD+ 5-oxidoreductase | NAD + 2-keto-3-deoxygluconate <-> NADH + H+ + 2,5-Diketo-3-deoxy-D-gluconate | cytosol | 1.1.1.125, 1.1.1.127 | peg.2219 | -
5-Dehydro-4-deoxy-D-glucuronate ketol-isomerase | 5-Dehydro-4-deoxy-D-glucuronate <-> 2,5-Diketo-3-deoxy-D-gluconate | cytosol | 5.3.1.17 | peg.2218 | -
D-mannonate hydro-lyase | D-Mannonate -> 2-keto-3-deoxygluconate + H2O | cytosol | 4.2.1.8 | peg.1235 | -
ATP:D-ribulose 5-phosphotransferase | ATP + D-Ribulose <-> D-Ribulose5-phosphate + ADP | cytosol | 2.7.1.16, 2.7.1.47 | peg.2882 | -
D-Glucuronate ketol-isomerase | Glucuronate <-> D-Fructuronate | cytosol | 5.3.1.12 | peg.1231 | -
D-Mannonate:NAD+ 5-oxidoreductase | NAD + D-Mannonate <-> D-Fructuronate + NADH + H+ | cytosol | 1.1.1.57 | peg.1236 | -
ATP:L-rhamnulose 1-phosphotransferase | ATP + L-Lyxulose <-> L-Xylulose 1-phosphate + ADP | cytosol | 2.7.1.5 | peg.3123 | -
UTP:alpha-D-glucose-1-phosphate uridylyltransferase | UTP + Glucose-1-phosphate <-> PPi + UDP-glucose | cytosol | 2.7.7.9 | peg.1821 or peg.3088 or peg.3576 or peg.3573 | -
UDPglucose:NAD+ oxidoreductase | 2 NAD + UDP-glucose + H2O <-> 2 NADH + UDPglucuronate + 3 H+ | cytosol | 1.1.1.22 | peg.3564 or peg.3089 or peg.3630 | -
L-Arabitol:NAD+ 1-oxidoreductase | NAD + L-Lyxitol <-> L-Arabinose + NADH + H+ | cytosol | 1.1.1.21 | GROWMATCH | -
L-Arabinose ketol-isomerase | L-Arabinose <-> L-Ribulose | cytosol | 5.3.1.4 | peg.2883 | -
ATP:L-ribulose 5-phosphotransferase | L-Ribulose + ATP <-> L-ribulose-5-phosphate + ADP | cytosol | 2.7.1.16 | peg.2882 | -